Porphyrin and chlorophyll metabolism in Bacillus amyloliquefaciens (strain ATCC 23350 / DSM 7 / BCRC 11601 / NBRC 15535 / NRRL B-14393)
Subsystem of Path2Models BMID000000141867, a genome-scale metabolic model of Bacillus amyloliquefaciens (strain ATCC 23350 / DSM 7 / BCRC 11601 / NBRC 15535 / NRRL B-14393). It holds 18 reactions and 19 genes.
The model assigns no subsystems; reactions are grouped by the KEGG pathway of their KEGG reaction, so a group may be only a fragment of its pathway. Arrows are two-way because the pipeline did not curate directions.

1. protoheme IX farnesyltransferase (MNXR55622_i), EC 2.5.1.-
   H2O + heme b + Farnesyl diphosphate <=> diphosphate(3-) + ferroheme o  (intracellular)
   Genes: BAMF_1562

2. R07412 (MNXR2936_i)
   ferroheme o <=> heme a  (intracellular)
   Genes: BAMF_1561

3. L-glutamate:tRNA(Glu) ligase (AMP-forming) (MNXR48752_i), EC 6.1.1.17, 6.1.1.24
   ATP + L-glutamate + tRNA(Glu) <=> diphosphate(3-) + AMP + L-glutamyl-tRNA(Glu)  (intracellular)
   Genes: BAMF_0091

4. L-glutamate-semialdehyde: NADP+ oxidoreductase(L-glutamyl-tRNA(Glu)-forming) (MNXR48203_i), EC 1.2.1.70
   H(+) + NADPH + L-glutamyl-tRNA(Glu) <=> (S)-4-amino-5-oxopentanoic acid zwitterion + NADP(+) + tRNA(Glu)  (intracellular)
   Genes: BAMF_2624

5. (S)-4-Amino-5-oxopentanoate 4,5-aminomutase (MNXR2422_i), EC 5.4.3.8
   5-aminolevulinate <=> (S)-4-amino-5-oxopentanoic acid zwitterion  (intracellular)
   Genes: BAMF_0879 or BAMF_2619

6. protoheme ferro-lyase (protoporphyrin-forming) (MNXR55401_i), EC 4.99.1.1
   2 H(+) + heme b <=> Fe(2+) + Protoporphyrin  (intracellular)
   Genes: BAMF_1106

7. S-Adenosyl-L-methionine:uroporphyrin-III C-methyltransferase (MNXR55914_i), EC 4.99.1.4
   H(+) + 2 H(+) + siroheme <=> Fe(2+) + sirohydrochlorin  (intracellular)
   Genes: BAMF_1633 or BAMF_1634

8. S-Adenosyl-L-methionine:uroporphyrin-III C-methyltransferase (MNXR32398_i), EC 1.3.1.76, 2.1.1.107
   H(+) + NADH(2-) + sirohydrochlorin <=> NAD(+) + dihydrosirohydrochlorin  (intracellular)
   Genes: BAMF_1634

9. S-adenosyl-L-methionine:uroporphyrin-III C-methyltransferase (MNXR32574_i), EC 2.1.1.107
   H(+) + 2 S-adenosyl-L-homocysteine + dihydrosirohydrochlorin <=> 2 S-adenosyl-L-methionine + uroporphyrinogen III(8-)  (intracellular)
   Genes: BAMF_0298 or BAMF_1632

10. coproporphyrinogen-III:S-adenosyl-L-methionine oxidoreductase(decarboxylating) (MNXR1273_i), EC 1.3.99.22
   2 CO(2) + 2 5'-deoxyadenosine + protoporphyrinogen(2-) + 2 L-methionine zwitterion <=> 2 S-adenosyl-L-methionine + coproporphyrinogen III(4-)  (intracellular)
   Genes: BAMF_1074 or BAMF_2447

11. Uroporphyrinogen-III carboxy-lyase (MNXR5288_i), EC 4.1.1.37
   4 H(+) + uroporphyrinogen III(8-) <=> 4 CO(2) + coproporphyrinogen III(4-)  (intracellular)
   Genes: BAMF_1105

12. Uroporphyrinogen I carboxy-lyase (MNXR5289_i), EC 4.1.1.37
   4 H(+) + uroporphyrinogen I <=> 4 CO(2) + coproporphyrinogen I  (intracellular)
   Genes: BAMF_1105

13. Coproporphyrinogen:oxygen oxidoreductase(decarboxylating) (MNXR1272_i), EC 1.3.3.3
   2 H(+) + dioxygen + coproporphyrinogen III(4-) <=> 2 CO(2) + 2 H2O + protoporphyrinogen(2-)  (intracellular)
   Genes: BAMF_1074 or BAMF_2447

14. protoporphyrinogen-IX:oxygen oxidoreductase (MNXR56673_i), EC 1.3.3.4
   3 hydrogen peroxide + Protoporphyrin <=> protoporphyrinogen(2-) + 3 dioxygen  (intracellular)
   Genes: BAMF_1107

15. protoporphyrinogen IX:menaquinone oxidoreductase (MNXR61165_i), EC 1.3.5.3
   Protoporphyrin + 3 Menaquinol <=> protoporphyrinogen(2-) + 3 Menaquinone  (intracellular)
   Genes: BAMF_1107

16. Hydroxymethylbilane hydro-lyase(cyclizing) (MNXR5287_i), EC 4.2.1.75
   H2O + uroporphyrinogen III(8-) <=> preuroporphyrinogen(8-)  (intracellular)
   Genes: BAMF_0298 or BAMF_1307 or BAMF_2621

17. porphobilinogen:(4-[2-carboxyethyl]-3-[carboxymethyl]pyrrol-2-yl)methyltransferase (hydrolysing) (MNXR2980_i), EC 2.5.1.61, 4.2.1.24, 4.3.1.8
   H2O + 4 porphobilinogen(1-) <=> 4 NH4(+) + preuroporphyrinogen(8-)  (intracellular)
   Genes: BAMF_2622

18. 5-aminolevulinate hydro-lyase (adding 5-aminolevulinate and cyclizing; porphobilinogen-forming) (MNXR4380_i), EC 4.2.1.24
   H(+) + 2 H2O + porphobilinogen(1-) <=> 2 5-aminolevulinate  (intracellular)
   Genes: BAMF_2620